1314.999 (emmamglass/PATHGENN): Methane metabolism
Organism: Streptococcus pyogenes
9 reactions and 8 genes.
The model file names no subsystems; reactions are grouped by the subsystem or pathway that their identifiers have in BiGG, VMH, KEGG or MetaCyc, so a group may be only a fragment of its pathway.
Identifiers like cac:CA_C3375 are KEGG genes, often of other species, which seem to stand in for this genome's matching genes.

1. RXN-2962 (rxn38970_c), EC 1.-.-.-, 1.1.1.284
   S-(Hydroxymethyl)glutathione + NAD ⇌ S-Formylglutathione + NADH + H+  (cytosol)
   Genes: cac:CA_C3375

2. S-FORMYLGLUTATHIONE-HYDROLASE-RXN (rxn38706_c), EC 3.1.2.12
   H2O + S-Formylglutathione ⇌ GSH + Formate + H+  (cytosol)
   Genes: pgi:PG_0425

3. 5,10-methylenetetrahydromethanopterin:glycine hydroxymethyltransferase (rxn15964_c), EC 2.1.2.-, 2.1.2.1
   H4MPT + L-Serine ⇌ 5,10-Methylenetetrahydromethanopterin + H2O + Glycine  (cytosol)
   Genes: spf:SpyM50923

4. (2S)-Lactyl-2-Diphospho-5'-Guanosine:7,8-Didemethyl-8-Hydroxy-5-Deazariboflavin Lactylphosphotransferase (rxn16235_c), EC 2.7.8.28
   7,8-didemethyl-8-hydroxy-5-deazariboflavin + lactyl-(2)-diphospho-(5')-guanosine → 10-[(2S,3S,4R)-5-{[(1S)-1-carboxylatoethyl phosphonato]oxy}-2,3,4-trihydroxypentyl]-8-hydroxy- 2,4-dioxo-2H,3H,4H,10H-pyrimido[4,5-b]quinolin-3-ide + H+ + GMP  (cytosol)
   Genes: msj:MSSAC_0660

5. L-glutamate:coenzyme F420-0 ligase (GDP-forming) (rxn16236_c), EC 6.3.2.31
   10-[(2S,3S,4R)-5-{[(1S)-1-carboxylatoethyl phosphonato]oxy}-2,3,4-trihydroxypentyl]-8-hydroxy- 2,4-dioxo-2H,3H,4H,10H-pyrimido[4,5-b]quinolin-3-ide + L-Glutamate + GTP → Coenzyme F420-1 + Phosphate + GDP + H+  (cytosol)
   Genes: spz:M5005_Spy0443

6. L-glutamate:coenzyme F420-1 ligase (GDP-forming) (rxn16237_c), EC 6.3.2.34
   Coenzyme F420-1 + L-Glutamate + GTP → Coenzyme F420 + Phosphate + GDP + H+  (cytosol)
   Genes: spz:M5005_Spy0443

7. Fructose-Bisphosphate Aldolase, Putative (rxn31335_c), EC 4.1.2.13
   Glycerone-phosphate + Glyceraldehyde3-phosphate ⇌ D-fructose-1,6-bisphosphate  (cytosol)
   Genes: spy:SPy_1889

8. Phosphofructokinase (rxn34257_c), EC 2.7.1.11
   D-fructose-6-phosphate + ATP ⇌ D-fructose-1,6-bisphosphate + ADP + H+  (cytosol)
   Genes: spy:SPy_1283

9. Fructose-1,6-Bisphosphatase, Putative / D-Fructose-1,6-Bisphosphate 1-Phosphohydrolase, Putative / Fbpase, Putative (rxn31218_c), EC 3.1.3.11
   H2O + D-fructose-1,6-bisphosphate ⇌ Phosphate + D-fructose-6-phosphate  (cytosol)
   Genes: sdq:SDSE167_0720